Lactobacillus sakei subsp. sakei 23K (Tjmoutinho/Lactobacillus): Porphyrin and chlorophyll metabolism
Organism: Latilactobacillus sakei subsp. sakei 23K
17 reactions and 4 genes.
The model file names no subsystems; reactions are grouped by the subsystem or pathway that their identifiers have in BiGG, VMH, KEGG or MetaCyc, so a group may be only a fragment of its pathway.

- O2 + 2 H+ + CoproporphyrinogenIII ⇌ 2 H2O + 2 CO2 + ProtoporphyrinogenIX in the cytosol. Coproporphyrinogen:oxygen oxidoreductase(decarboxylating) (EC 1.3.3.3), encoded by 314315_._12_._peg_._1207.
- 2 H2O + 2 ATP + 2 L-Glutamine + Cobyrinate ⇌ 2 ADP + 2 Phosphate + 2 L-Glutamate + 2 H+ + Cob(II)yrinate diamide in the cytosol. cobyrinate:L-glutamine amido-ligase (ADP-forming) (EC 6.3.5.11), encoded by 314315_._12_._peg_._95.
- ATP + L-Glutamate + tRNA-Glu → PPi + AMP + H+ + L-Glutamyl-tRNA-Glu in the cytosol. L-Glutamate:tRNA(Glu) ligase (AMP-forming) (EC 6.1.1.17, 6.1.1.24), encoded by 314315_._12_._peg_._284.
- Nicotinate ribonucleotide + Dimethylbenzimidazole → H+ + Niacin + alpha-Ribazole 5'-phosphate in the cytosol. Nicotinate-nucleotide:dimethylbenzimidazole phospho-D-ribosyltransferase (EC 2.4.2.21), no gene assigned.
- H2O + alpha-Ribazole 5'-phosphate → Phosphate + alpha-Ribazole in the cytosol. alpha-ribazole 5-phosphate phosphatase (EC 3.1.3.73), no gene assigned.
- alpha-Ribazole + Adenosylcobinamide-GDP → H+ + GMP + Calomide in the cytosol. Adenosylcobalamin 5'-phosphate synthase (EC 2.7.8.26), no gene assigned.
- Heme + 2 H+ → Protoporphyrin + Fe2+ in the cytosol. protoheme ferro-lyase (protoporphyrin-forming) (EC 4.99.1.1), no gene assigned.
- 6 H2O + 2 Protoporphyrin → 3 O2 + 2 ProtoporphyrinogenIX in the cytosol. Protoporphyrinogen-IX:oxygen oxidoreductase (EC 1.3.3.4), no gene assigned.
- Sirohydrochlorin + Fe2+ → 2 H+ + Siroheme in the cytosol. S-Adenosyl-L-methionine:uroporphyrin-III C-methyltransferase (EC 4.99.1.4), no gene assigned.
- 2 H2O + 4 fe3 → O2 + 4 H+ + 4 Fe2+ in the cytosol. Fe(II):oxygen oxidoreductase (EC 1.16.3.1), no gene assigned.
- ATP + H+ + Cobinamide → Triphosphate + Adenosyl cobinamide in the cytosol. ATP:cobinamide Cobeta-adenosyltransferase (EC 2.5.1.17), no gene assigned.
- ATP + Adenosyl cobinamide ⇌ ADP + H+ + Adenosyl cobinamide phosphate in the cytosol. Adenosyl cobinamide kinase (EC 2.7.1.156), encoded by 314315_._12_._peg_._1816.
- GTP + Adenosyl cobinamide ⇌ GDP + H+ + Adenosyl cobinamide phosphate in the cytosol. rxn04413 (EC 2.7.1.156), encoded by 314315_._12_._peg_._1816.
- GTP + Adenosyl cobinamide phosphate → PPi + H+ + Adenosylcobinamide-GDP in the cytosol. Adenosyl cobinamide phosphate guanyltransferase (EC 2.7.7.62), no gene assigned.
- 4 CO2 + CoproporphyrinogenIII → 4 H+ + UroporphyrinogenIII in the cytosol. Uroporphyrinogen-III carboxy-lyase (EC 4.1.1.37), no gene assigned.
- 2 S-Adenosyl-L-methionine + UroporphyrinogenIII → 2 S-Adenosyl-homocysteine + H+ + Precorrin 2 in the cytosol. S-Adenosyl-L-methionine:uroporphyrin-III C-methyltransferase (EC 2.1.1.107), no gene assigned.
- NAD + Precorrin 2 → NADH + 2 H+ + Sirohydrochlorin in the cytosol. S-Adenosyl-L-methionine:uroporphyrin-III C-methyltransferase (EC 1.3.1.76), no gene assigned.

Genes: 314315_._12_._peg_._284, 314315_._12_._peg_._1816, 314315_._12_._peg_._1207, 314315_._12_._peg_._95